Purine and Pyrimidine Biosynthesis in an organism or community that the file does not name
Subsystem of iCBI665 (TrinhLab/ctherm-gem), a genome-scale metabolic model of an organism or community that the file does not name. It holds 18 reactions and 17 genes.
The model file names no subsystems; reactions are grouped by the subsystem or pathway that their identifiers have in BiGG, VMH, KEGG or MetaCyc, so a group may be only a fragment of its pathway.

1. UTP L glutamine amido ligase ADP forming, EC 6.3.4.2
   H2O + ATP + L-Glutamine + UTP => ADP + Phosphate + L-Glutamate + CTP + 2 H+  (cytosol_0)
   Genes: CLO1313_RS13185_CDS_1

2. IMP 1 2 hydrolase decyclizing, EC 2.1.2.3, 3.5.4.10
   H2O + IMP => FAICAR  (cytosol_0)
   Genes: CLO1313_RS05160_CDS_1

3. IMP NAD plus oxidoreductase, EC 1.1.1.205
   H2O + NAD + IMP => NADH + H+ + XMP  (cytosol_0)
   Genes: CLO1313_RS07780_CDS_1

4. Xanthosine 5 phosphate ammonia ligase AMP forming, EC 6.3.5.2
   ATP + NH3 + XMP => PPi + AMP + 3 H+ + GMP  (cytosol_0)
   Genes: CLO1313_RS09330_CDS_1 or CLO1313_RS10310_CDS_1

5. Xanthosine 5 phosphate L glutamine amido ligase AMP forming, EC 6.3.5.2
   H2O + ATP + L-Glutamine + XMP => PPi + AMP + L-Glutamate + 3 H+ + GMP  (cytosol_0)
   Genes: CLO1313_RS09330_CDS_1 or CLO1313_RS10310_CDS_1

6. IMP L aspartate ligase GDP forming, EC 6.3.4.4
   GTP + L-Aspartate + IMP => Phosphate + GDP + 2 H+ + Adenylosuccinate  (cytosol_0)
   Genes: CLO1313_RS03290_CDS_1

7. N6 1 2 dicarboxyethylAMP AMP lyase fumarate forming, EC 4.3.2.2
   Adenylosuccinate => AMP + Fumarate  (cytosol_0)
   Genes: CLO1313_RS07490_CDS_1

8. carbamoyl phosphate L aspartate carbamoyltransferase, EC 2.1.3.2
   L-Aspartate + Carbamoylphosphate => Phosphate + H+ + N-Carbamoyl-L-aspartate  (cytosol_0)
   Genes: CLO1313_RS06420_CDS_1

9. 10 Formyltetrahydrofolate 5 phosphoribosylglycinamide formyltransferase, EC 2.1.2.2
   10-Formyltetrahydrofolate + GAR => H+ + Tetrahydrofolate + N-Formyl-GAR  (cytosol_0)
   Genes: CLO1313_RS05155_CDS_1

10. 5 Phosphoribosylformylglycinamide L glutamine amido ligase ADP forming, EC 6.3.5.3
   H2O + ATP + L-Glutamine + N-Formyl-GAR => ADP + Phosphate + L-Glutamate + H+ + 5'-Phosphoribosylformylglycinamidine  (cytosol_0)
   Genes: CLO1313_RS08500_CDS_1

11. 2 Formamido N1 5 phosphoribosylacetamidine cyclo ligase ADP forming, EC 6.3.3.1
   ATP + 5'-Phosphoribosylformylglycinamidine => ADP + Phosphate + H+ + AIR  (cytosol_0)
   Genes: CLO1313_RS05150_CDS_1 or CLO1313_RS05855_CDS_1

12. 5 carboxyamino 1 5 phospho D ribosylimidazole carboxymutase, EC 5.4.99.18
   5-phosphoribosyl-5-carboxyaminoimidazole => 5'-Phosphoribosyl-4-carboxy-5-aminoimidazole  (cytosol_0)
   Genes: CLO1313_RS05140_CDS_1

13. 1 5 Phosphoribosyl 5 amino 4 carboxyimidazole L aspartate ligase ADP forming, EC 6.3.2.6
   ATP + L-Aspartate + 5'-Phosphoribosyl-4-carboxy-5-aminoimidazole => ADP + Phosphate + H+ + SAICAR  (cytosol_0)
   Genes: CLO1313_RS02150_CDS_1 or CLO1313_RS02155_CDS_1

14. 1 5 Phosphoribosyl 5 amino 4 N succinocarboxamide imidazole AMP lyase, EC 4.3.2.2
   SAICAR => H+ + Fumarate + AICAR  (cytosol_0)
   Genes: CLO1313_RS07490_CDS_1

15. 10 Formyltetrahydrofolate 5 phosphoribosyl 5 amino 4 imidazolecarboxamide formyltransferase, EC 2.1.2.3
   10-Formyltetrahydrofolate + AICAR => Tetrahydrofolate + FAICAR  (cytosol_0)
   Genes: CLO1313_RS05160_CDS_1

16. orotidine 5 phosphate carboxy lyase UMP forming, EC 4.1.1.23
   H+ + Orotidylic acid => CO2 + UMP  (cytosol_0)
   Genes: CLO1313_RS06430_CDS_1

17. Orotidine 5 phosphate diphosphate phospho alpha D ribosyl transferase, EC 2.4.2.10
   PPi + H+ + Orotidylic acid => PRPP + Orotate  (cytosol_0)
   Genes: unknown gene

18. 5 phosphoribosylamine diphosphate phospho alpha D ribosyltransferase glutamate amidating, EC 2.4.2.14
   H2O + L-Glutamine + PRPP => PPi + L-Glutamate + H+ + 5-Phosphoribosylamine  (cytosol_0)
   Genes: CLO1313_RS05145_CDS_1